1950478.0 (lanl/friendlyNets): Propanoate metabolism
Organism: Bacteroidales bacterium UBA3290
7 reactions and 15 genes.
The model file names no subsystems; reactions are grouped by the subsystem or pathway that their identifiers have in BiGG, VMH, KEGG or MetaCyc, so a group may be only a fragment of its pathway.

- H+ + D-methylmalonyl-CoA -> CO2 + Propionyl-CoA in the cytosol. (S)-methylmalonyl-CoA carboxy-lyase (propanoyl-CoA-forming) (EC 4.1.1.41, 4.1.1.94, 7.2.4.3), encoded by MDA3823479.1.
- 2-Oxobutyrate + CoA <-> Formate + Propionyl-CoA in the cytosol. propanoyl-CoA:formate C-propanoyltransferase (EC 2.3.1.-, 2.3.1.54), encoded by MDA3822853.1 or MDA3822154.1.
- Phosphate + Propionyl-CoA <-> Propionyl phosphate + CoA in the cytosol. propanoyl-CoA:phosphate propanoyltransferase (EC 2.3.1.-, 2.3.1.222, 2.3.1.8), encoded by MDA3822096.1 or MDA3821059.1.
- 2-Oxopropanal + NADPH + H+ <-> Acetol + NADP in the cytosol. aldose reductase (methylglyoxal) (EC 1.1.1.-), encoded by MDA3823007.1.
- Propanal + NADH + H+ <-> Optal + NAD in the cytosol. Propane-1,3-diol:NAD+ 1-oxidoreductase (EC 1.1.1.1, 1.1.1.202), encoded by MDA3821900.1 or MDA3821302.1 or MDA3823332.1 or MDA3824282.1.
- Acetate + Acetoacetyl-CoA <-> Acetyl-CoA + Acetoacetate in the cytosol. Acetoacetyl-CoA:acetate CoA-transferase (EC 2.8.3.-, 2.8.3.8), encoded by MDA3821767.1 or MDA3821766.1.
- CoA + 2-Oxobutyrate + 2 Oxidizedferredoxin -> CO2 + H+ + Propionyl-CoA + 2 Reducedferredoxin in the cytosol. 2-oxobutanoate:ferredoxin 2-oxidoreductase (CoA-propanoylating) (EC 1.2.7.1, 1.2.7.2), encoded by MDA3822326.1 or MDA3822328.1 or MDA3822325.1.